# Metabolic pathways - Lacticaseibacillus paracasei subsp. paracasei 8700:2 (part 4 of 4)
KEGG pathway lpi01100
Organism: Lacticaseibacillus paracasei subsp. paracasei 8700:2 (Prokaryotes > Bacteria > Bacilli > Lacticaseibacillus)
Derived from the reference map by orthology, which does not show that the pathway is active here.

## Further reactions
- Thymidine <=> dTMP. ATP + Thymidine <=> ADP + dTMP (R01567, EC 2.7.1.21). Catalysed by thymidine kinase: LBPG_00664.
- dTTP <=> dTMP. dTTP + H2O <=> dTMP + Diphosphate (R11323, EC 3.6.1.-). Catalysed by nucleoside triphosphate pyrophosphatase: LBPG_02151.
- Biotin <=> Biotinyl-5'-AMP. ATP + Biotin <=> Diphosphate + Biotinyl-5'-AMP (R01074, EC 6.3.4.15). Catalysed by BirA family transcriptional regulator, biotin operon repressor / biotin---[acetyl-CoA-carboxylase] ligase: LBPG_02876.
- Biotinyl-5'-AMP <=> Holo-[carboxylase]. Biotinyl-5'-AMP + Apo-[carboxylase] <=> AMP + Holo-[carboxylase] (R05145, EC 6.3.4.15). Catalysed by BirA family transcriptional regulator, biotin operon repressor / biotin---[acetyl-CoA-carboxylase] ligase: LBPG_02876.
- HCO3- <=> CO2. HCO3- + H+ <=> CO2 + H2O (R10092, EC 4.2.1.1). Catalysed by carbonic anhydrase: LBPG_02710.
- Starch <=> Dextrin. Starch <=> Dextrin + Maltose (R02112, EC 3.2.1.133). Catalysed by cyclomaltodextrinase / maltogenic alpha-amylase / neopullulanase: LBPG_00154.
- Cyclomaltodextrin <=> Maltodextrin. Cyclomaltodextrin + H2O <=> Maltodextrin (R03122, EC 3.2.1.54). Catalysed by cyclomaltodextrinase / maltogenic alpha-amylase / neopullulanase: LBPG_00154.
- Maltodextrin <=> Maltose. Maltodextrin + H2O <=> Maltose (R11262, EC 3.2.1.133). Catalysed by cyclomaltodextrinase / maltogenic alpha-amylase / neopullulanase: LBPG_00154.
- Maltose <=> D-Glucose. Maltose + H2O <=> 2 D-Glucose (R00028, EC 3.2.1.20). Catalysed by alpha-glucosidase: LBPG_00153, LBPG_02022.
- Maltose <=> D-Glucose. Maltose + Orthophosphate <=> D-Glucose + beta-D-Glucose 1-phosphate (R01555, EC 2.4.1.8). Catalysed by maltose phosphorylase: LBPG_00155.
- Tetrahydrobiopterin <=> 7,8-Dihydrobiopterin. Tetrahydrobiopterin + NADP+ <=> 7,8-Dihydrobiopterin + NADPH + H+ (R11765, EC 1.5.1.3). Catalysed by dihydrofolate reductase: LBPG_00447.
- Naringenin <=> Naringenin 7-O-beta-D-glucoside. Naringenin 7-O-beta-D-glucoside + H2O <=> Naringenin + beta-D-Glucose (R13081, EC 3.2.1.21). Catalysed by beta-glucosidase: LBPG_02765.
- (S)-4-Hydroxymandelonitrile <=> Dhurrin. Dhurrin + H2O <=> (S)-4-Hydroxymandelonitrile + beta-D-Glucose (R10035, EC 3.2.1.21). Catalysed by beta-glucosidase: LBPG_02765.
- Reduced FMN <=> FMN. Reduced FMN + NADP+ <=> FMN + NADPH + H+ (R05706, EC 1.5.1.38). Catalysed by FMN reductase (NADPH): LBPG_01854.
- Propanoate <=> Propanoyl phosphate. ATP + Propanoate <=> ADP + Propanoyl phosphate (R01353, EC 2.7.2.1). Catalysed by acetate kinase: LBPG_01723, LBPG_02088.
- D-Galactosamine 6-phosphate <=> D-Tagatose 6-phosphate. D-Galactosamine 6-phosphate + H2O <=> D-Tagatose 6-phosphate + Ammonia (R08365, EC 3.5.99.-). Catalysed by D-galactosamine 6-phosphate deaminase/isomerase: LBPG_02457.
- D-Tagatose 6-phosphate <=> D-Tagatose 1,6-bisphosphate. D-Tagatose 6-phosphate + ATP <=> D-Tagatose 1,6-bisphosphate + ADP (R03236, EC 2.7.1.11, 2.7.1.144). Catalysed by 6-phosphofructokinase 1: LBPG_00472; tagatose 6-phosphate kinase: LBPG_02464, LBPG_02742.
- D-Tagatose 1,6-bisphosphate <=> D-Glyceraldehyde 3-phosphate. D-Tagatose 1,6-bisphosphate <=> Glycerone phosphate + D-Glyceraldehyde 3-phosphate (R01069, EC 4.1.2.40). Catalysed by tagatose 1,6-diphosphate aldolase: LBPG_01160, LBPG_02743.
- D-Tagatose 6-phosphate <=> D-Tagatose 1,6-bisphosphate. CTP + D-Tagatose 6-phosphate <=> CDP + D-Tagatose 1,6-bisphosphate (R03237, EC 2.7.1.11). Catalysed by 6-phosphofructokinase 1: LBPG_00472.
- D-Tagatose 6-phosphate <=> D-Tagatose 1,6-bisphosphate. UTP + D-Tagatose 6-phosphate <=> UDP + D-Tagatose 1,6-bisphosphate (R03238, EC 2.7.1.11). Catalysed by 6-phosphofructokinase 1: LBPG_00472.
- D-Tagatose 6-phosphate <=> D-Tagatose 1,6-bisphosphate. ITP + D-Tagatose 6-phosphate <=> IDP + D-Tagatose 1,6-bisphosphate (R03239, EC 2.7.1.11). Catalysed by 6-phosphofructokinase 1: LBPG_00472.
- myo-Inositol 4-phosphate <=> myo-Inositol. myo-Inositol 4-phosphate + H2O <=> myo-Inositol + Orthophosphate (R01186, EC 3.1.3.25). Catalysed by myo-inositol-1(or 4)-monophosphatase: LBPG_00515.
- Glycerone <=> Glycerone phosphate. Phosphoenolpyruvate + Glycerone <=> Pyruvate + Glycerone phosphate (R01012, EC 2.7.1.121). Catalysed by phosphoenolpyruvate---glycerone phosphotransferase subunit DhaK: LBPG_02608; phosphoenolpyruvate---glycerone phosphotransferase subunit DhaL: LBPG_02607; phosphoenolpyruvate---glycerone phosphotransferase subunit DhaM: LBPG_02606.
- 3,4-Dihydroxymandelaldehyde <=> 3,4-Dihydroxyphenylethyleneglycol. 3,4-Dihydroxyphenylethyleneglycol + NAD+ <=> 3,4-Dihydroxymandelaldehyde + NADH + H+ (R04880, EC 1.1.1.1). Catalysed by acetaldehyde dehydrogenase / alcohol dehydrogenase: LBPG_02839.
- 3'-Phosphoadenylyl sulfate <=> Adenylyl sulfate. 3'-Phosphoadenylyl sulfate + H2O <=> Adenylyl sulfate + Orthophosphate (R00508, EC 3.1.3.7). Catalysed by bifunctional oligoribonuclease and PAP phosphatase NrnA: LBPG_01383, LBPG_02844.
- Galactitol <=> D-Tagatose. Galactitol + NAD+ <=> D-Tagatose + NADH + H+ (R02928, EC 1.1.1.16). Catalysed by galactitol 2-dehydrogenase / sorbitol dehydrogenase: LBPG_01355.
- Galactitol <=> Galactitol 1-phosphate. Galactitol + Protein N(pi)-phospho-L-histidine <=> Galactitol 1-phosphate + Protein histidine (R05570, EC 2.7.1.200). Catalysed by galactitol PTS system EIIA component: LBPG_01159, LBPG_01229, LBPG_01244, LBPG_01293, LBPG_02467; galactitol PTS system EIIB component: LBPG_01228, LBPG_01291, LBPG_02468; galactitol PTS system EIIC component: LBPG_01227, LBPG_01242, LBPG_01292, LBPG_02466.
- Lactose <=> alpha-D-Glucose + D-Galactose. Lactose + H2O <=> alpha-D-Glucose + D-Galactose (R01678, EC 3.2.1.23). Catalysed by evolved beta-galactosidase subunit alpha: LBPG_02548.
- Lactose <=> Lactose 6'-phosphate. Protein N(pi)-phospho-L-histidine + Lactose <=> Protein histidine + Lactose 6'-phosphate (R04393, EC 2.7.1.207). Catalysed by lactose PTS system EIIA component: LBPG_04229; lactose PTS system EIICB component: LBPG_04227.
- Lactose 6'-phosphate <=> D-Galactose 6-phosphate. Lactose 6'-phosphate + H2O <=> beta-D-Glucose + D-Galactose 6-phosphate (R03256, EC 3.2.1.85). Catalysed by 6-phospho-beta-galactosidase: LBPG_04228.
- D-Galactose 6-phosphate <=> D-Tagatose 6-phosphate (R03240, EC 5.3.1.26). Catalysed by galactose-6-phosphate isomerase: LBPG_02744, LBPG_02745.
- Raffinose <=> Sucrose. Raffinose + H2O <=> D-Galactose + Sucrose (R01103, EC 3.2.1.22). Catalysed by alpha-galactosidase: LBPG_00778, LBPG_02001.
- Raffinose <=> Melibiose. Raffinose + H2O <=> Melibiose + D-Fructose (R02410, EC 3.2.1.26). Catalysed by beta-fructofuranosidase: LBPG_02024.
- Melibiose <=> D-Glucose. Melibiose + H2O <=> D-Galactose + D-Glucose (R01101, EC 3.2.1.22). Catalysed by alpha-galactosidase: LBPG_00778, LBPG_02001.
- Stachyose <=> D-Gal alpha 1->6D-Gal alpha 1->6D-Glucose. Stachyose + H2O <=> D-Gal alpha 1->6D-Gal alpha 1->6D-Glucose + D-Fructose (R03635, EC 3.2.1.26). Catalysed by beta-fructofuranosidase: LBPG_02024.
- D-Gal alpha 1->6D-Gal alpha 1->6D-Glucose <=> D-Galactose. D-Gal alpha 1->6D-Gal alpha 1->6D-Glucose + H2O <=> D-Galactose + Melibiose (R05549, EC 3.2.1.22). Catalysed by alpha-galactosidase: LBPG_00778, LBPG_02001.
- Raffinose <=> Stachyose. Stachyose + H2O <=> Raffinose + D-Galactose (R03634, EC 3.2.1.22). Catalysed by alpha-galactosidase: LBPG_00778, LBPG_02001.
- sn-Glycerol 3-phosphate <=> Glycerone phosphate. sn-Glycerol 3-phosphate + NAD+ <=> Glycerone phosphate + NADH + H+ (R00842, EC 1.1.1.94). Catalysed by glycerol-3-phosphate dehydrogenase (NAD(P)+): LBPG_00118.
- sn-Glycerol 3-phosphate <=> Glycerone phosphate. sn-Glycerol 3-phosphate + NADP+ <=> Glycerone phosphate + NADPH + H+ (R00844, EC 1.1.1.94). Catalysed by glycerol-3-phosphate dehydrogenase (NAD(P)+): LBPG_00118.
- sn-Glycerol 3-phosphate <=> Glycerone phosphate. sn-Glycerol 3-phosphate + Oxygen <=> Glycerone phosphate + Hydrogen peroxide (R00846, EC 1.1.3.21). Catalysed by alpha-glycerophosphate oxidase: LBPG_02727.
- sn-Glycerol 3-phosphate <=> Glycerol. ATP + Glycerol <=> ADP + sn-Glycerol 3-phosphate (R00847, EC 2.7.1.30). Catalysed by glycerol kinase: LBPG_01223, LBPG_02728.
- sn-Glycerol 3-phosphate <=> 1-Acyl-sn-glycerol 3-phosphate. Acyl phosphate + sn-Glycerol 3-phosphate <=> 1-Acyl-sn-glycerol 3-phosphate + Orthophosphate (R12241, EC 2.3.1.275). Catalysed by acyl phosphate:glycerol-3-phosphate acyltransferase: LBPG_00422.
- 1,2-Diacyl-sn-glycerol <=> Phosphatidate. ATP + 1,2-Diacyl-sn-glycerol <=> ADP + Phosphatidate (R02240, EC 2.7.1.107). Catalysed by diacylglycerol kinase (ATP): LBPG_00754.
- Diglucosyldiacylglycerol <=> Glycerophosphoglycoglycerolipid. Phosphatidylglycerol + Diglucosyldiacylglycerol <=> 1,2-Diacyl-sn-glycerol + Glycerophosphoglycoglycerolipid (R05081, EC 2.7.8.20). Catalysed by lipoteichoic acid synthase: LBPG_02966, LBPG_03057.
- 1,2-Diacyl-sn-glycerol <=> 1,2-Diacyl-3-alpha-D-glucosyl-sn-glycerol. UDP-glucose + 1,2-Diacyl-sn-glycerol <=> UDP + 1,2-Diacyl-3-alpha-D-glucosyl-sn-glycerol (R10850, EC 2.4.1.337). Catalysed by 1,2-diacylglycerol 3-alpha-glucosyltransferase: LBPG_02973.
- alpha-Kojibiosyldiacylglycerol <=> Glycerophosphoglycoglycerolipid. Phosphatidylglycerol + alpha-Kojibiosyldiacylglycerol <=> 1,2-Diacyl-sn-glycerol + Glycerophosphoglycoglycerolipid (R10849, EC 2.7.8.20). Catalysed by lipoteichoic acid synthase: LBPG_02966, LBPG_03057.
- N-Acetyl-D-glucosamine 6-phosphate <=> D-Glucosamine 6-phosphate. N-Acetyl-D-glucosamine 6-phosphate + H2O <=> D-Glucosamine 6-phosphate + Acetate (R02059, EC 3.5.1.25). Catalysed by N-acetylglucosamine-6-phosphate deacetylase: LBPG_01080, LBPG_02458.
- N-Acetyl-D-glucosamine 6-phosphate <=> N-Acetylmuramic acid 6-phosphate. (R)-Lactate + N-Acetyl-D-glucosamine 6-phosphate <=> N-Acetylmuramic acid 6-phosphate + H2O (R08555, EC 4.2.1.126). Catalysed by N-acetylmuramic acid 6-phosphate etherase: LBPG_01376, LBPG_01661.
- Lactosylceramide <=> Globotriaosylceramide. H2O + Globotriaosylceramide <=> D-Galactose + Lactosylceramide (R05961, EC 3.2.1.22). Catalysed by alpha-galactosidase: LBPG_00778, LBPG_02001.
- Globotriaosylceramide <=> Globoside. H2O + Globoside <=> N-Acetyl-D-galactosamine + Globotriaosylceramide (R05963, EC 3.2.1.52). Catalysed by hexosaminidase: LBPG_02454.
- GM3 <=> GM2. GM2 + H2O <=> GM3 + N-Acetyl-D-galactosamine (R06004, EC 3.2.1.52). Catalysed by hexosaminidase: LBPG_02454.
- 5-Dehydro-4-deoxy-D-glucuronate <=> (4S)-4,6-Dihydroxy-2,5-dioxohexanoate (R04383, EC 5.3.1.17). Catalysed by 4-deoxy-L-threo-5-hexosulose-uronate ketol-isomerase: LBPG_01261.
- CDP-diacylglycerol <=> Phosphatidylglycerophosphate. CDP-diacylglycerol + sn-Glycerol 3-phosphate <=> CMP + Phosphatidylglycerophosphate (R01801, EC 2.7.8.5). Catalysed by CDP-diacylglycerol---glycerol-3-phosphate 3-phosphatidyltransferase: LBPG_00091.
- Cardiolipin <=> Phosphatidylglycerol. 2 Phosphatidylglycerol <=> Cardiolipin + Glycerol (R07390, EC 2.7.8.-). Catalysed by cardiolipin synthase A/B: LBPG_00365, LBPG_00564.
- D-Glucose 6-phosphate <=> D-Glucose. ATP + D-Glucose <=> ADP + D-Glucose 6-phosphate (R00299, EC 2.7.1.2). Catalysed by glucokinase: LBPG_00934.
- D-Glucose 6-phosphate <=> D-Fructose 6-phosphate (R00771, EC 5.3.1.9). Catalysed by glucose-6-phosphate isomerase: LBPG_00691.
- Lactosylceramide sulfate <=> Gangliotriaosylceramide-II3 sulfate. Gangliotriaosylceramide-II3 sulfate + H2O <=> Lactosylceramide sulfate + N-Acetyl-D-galactosamine (R12963, EC 3.2.1.52). Catalysed by hexosaminidase: LBPG_02454.
- Cys-Gly <=> Glycine + L-Cysteine. Cys-Gly + H2O <=> L-Cysteine + Glycine (R00899, EC 3.4.11.2). Catalysed by aminopeptidase N: LBPG_02649.
- Glutathione <=> R-S-Glutathione. RX + Glutathione <=> Halide + R-S-Glutathione (R03522, EC 2.5.1.18). Catalysed by glutathione S-transferase: LBPG_00599.
- R-S-Cysteinylglycine <=> S-Substituted L-cysteine. R-S-Cysteinylglycine + H2O <=> S-Substituted L-cysteine + Glycine (R04951, EC 3.4.11.2). Catalysed by aminopeptidase N: LBPG_02649.
- Glutathione disulfide <=> Glutathione. 2 Glutathione + NADP+ <=> Glutathione disulfide + NADPH + H+ (R00115, EC 1.8.1.7). Catalysed by glutathione reductase (NADPH): LBPG_01192, LBPG_02100.
- Glutathione disulfide <=> Glutathione. Hydrogen peroxide + 2 Glutathione <=> Glutathione disulfide + 2 H2O (R00274, EC 1.11.1.9). Catalysed by glutathione peroxidase: LBPG_00063.
- L-Fuculose 1-phosphate <=> Glycerone phosphate. L-Fuculose 1-phosphate <=> Glycerone phosphate + (S)-Lactaldehyde (R02262, EC 4.1.2.17). Catalysed by L-fuculose-phosphate aldolase: LBPG_01240.
- Peptide <=> L-Proline. Peptide + H2O <=> L-Proline + Peptide (R00135, EC 3.4.11.5). Catalysed by proline iminopeptidase: LBPG_01168, LBPG_01902, LBPG_02817.
- 4-Hydroxy-2-oxoglutarate <=> Glyoxylate. 4-Hydroxy-2-oxoglutarate <=> Pyruvate + Glyoxylate (R00470, EC 4.1.3.42). Catalysed by 2-dehydro-3-deoxyphosphogluconate aldolase / (4S)-4-hydroxy-2-oxoglutarate aldolase: LBPG_01230, LBPG_01263, LBPG_01306, LBPG_01594.
- L-Asparagine <=> L-Aspartate. L-Asparagine + H2O <=> L-Aspartate + Ammonia (R00485, EC 3.5.1.1). Catalysed by L-asparaginase: LBPG_02172.
- L-Asparagine <=> L-Aspartate. ATP + L-Aspartate + L-Glutamine + H2O <=> AMP + Diphosphate + L-Asparagine + L-Glutamate (R00578, EC 6.3.5.4). Catalysed by asparagine synthase (glutamine-hydrolysing): LBPG_02083.
- ITP <=> IDP. ATP + IDP <=> ADP + ITP (R00722, EC 2.7.4.6). Catalysed by nucleoside-diphosphate kinase: LBPG_02815.
- Ethanol <=> Acetaldehyde. Ethanol + NAD+ <=> Acetaldehyde + NADH + H+ (R00754, EC 1.1.1.1). Catalysed by acetaldehyde dehydrogenase / alcohol dehydrogenase: LBPG_02839.
- Maltose 6'-phosphate <=> D-Glucose 6-phosphate. H2O + Maltose 6'-phosphate <=> D-Glucose + D-Glucose 6-phosphate (R00838, EC 3.2.1.122). Catalysed by maltose-6'-phosphate glucosidase: LBPG_01274.
- D-Sorbitol <=> D-Fructose. D-Sorbitol + NAD+ <=> D-Fructose + NADH + H+ (R00875, EC 1.1.1.14, 1.1.1.-). Catalysed by L-iditol 2-dehydrogenase: LBPG_01359; galactitol 2-dehydrogenase / sorbitol dehydrogenase: LBPG_01355.
- D-Ribose <=> D-Ribose 5-phosphate. ATP + D-Ribose <=> ADP + D-Ribose 5-phosphate (R01051, EC 2.7.1.15). Catalysed by ribokinase: LBPG_02500.
- ADP-ribose <=> D-Ribose 5-phosphate. ADP-ribose + H2O <=> AMP + D-Ribose 5-phosphate (R01054, EC 3.6.1.13, 3.6.1.-). Catalysed by ADP-ribose diphosphatase: LBPG_00392, LBPG_00541.
- Butanal <=> Butanoyl-CoA. Butanal + CoA + NAD+ <=> Butanoyl-CoA + NADH + H+ (R01172, EC 1.2.1.10). Catalysed by acetaldehyde dehydrogenase / alcohol dehydrogenase: LBPG_02839.
- Butanoylphosphate <=> Butanoyl-CoA. Butanoyl-CoA + Orthophosphate <=> CoA + Butanoylphosphate (R01174, EC 2.3.1.19). Catalysed by phosphate butyryltransferase: LBPG_00381.
- Cob(I)alamin <=> Cobamide coenzyme. ATP + Cob(I)alamin <=> Triphosphate + Cobamide coenzyme (R01492, EC 2.5.1.17). Catalysed by cob(I)alamin adenosyltransferase: LBPG_02203.
- Butanoylphosphate <=> Butanoic acid. ATP + Butanoic acid <=> ADP + Butanoylphosphate (R01688, EC 2.7.2.7). Catalysed by butyrate kinase: LBPG_00382.
- D-Mannitol 1-phosphate <=> D-Fructose 6-phosphate. D-Mannitol 1-phosphate + NAD+ <=> D-Fructose 6-phosphate + NADH + H+ (R00758, EC 1.1.1.17). Catalysed by mannitol-1-phosphate 5-dehydrogenase: LBPG_01509, LBPG_02565.
- (S)-Lactaldehyde <=> (S)-Lactate. (S)-Lactaldehyde + NAD+ + H2O <=> (S)-Lactate + NADH + H+ (R01446, EC 1.2.1.22). Catalysed by lactaldehyde dehydrogenase / glycolaldehyde dehydrogenase: LBPG_02336.
- Nicotinamide-beta-riboside <=> Nicotinamide. Nicotinamide-beta-riboside + Orthophosphate <=> Nicotinamide + alpha-D-Ribose 1-phosphate (R02294, EC 2.4.2.1). Catalysed by purine-nucleoside phosphorylase: LBPG_02442.
- Nicotinamide D-ribonucleotide <=> NAD+. ATP + Nicotinamide D-ribonucleotide <=> Diphosphate + NAD+ (R00137, EC 2.7.7.18). Catalysed by nicotinate-nucleotide adenylyltransferase: LBPG_00965.
- Deoxycytidine <=> Deoxyuridine. Deoxycytidine + H2O <=> Deoxyuridine + Ammonia (R02485, EC 3.5.4.5). Catalysed by cytidine deaminase: LBPG_00322.
- Deoxyuridine <=> dUMP. ATP + Deoxyuridine <=> ADP + dUMP (R02099, EC 2.7.1.21). Catalysed by thymidine kinase: LBPG_00664.
- Deoxyuridine <=> Uracil. Deoxyuridine + Orthophosphate <=> Uracil + 2-Deoxy-D-ribose 1-phosphate (R02484, EC 2.4.2.2, 2.4.2.1). Catalysed by pyrimidine-nucleoside phosphorylase: LBPG_02124; purine-nucleoside phosphorylase: LBPG_02442.
- Mannitol <=> D-Mannitol 1-phosphate. Protein N(pi)-phospho-L-histidine + Mannitol <=> Protein histidine + D-Mannitol 1-phosphate (R02704, EC 2.7.1.197). Catalysed by mannitol PTS system EIIA component: LBPG_01510; mannitol PTS system EIICBA or EIICB component: LBPG_01512, LBPG_02564.
- beta-D-Fructose 6-phosphate <=> alpha-D-Glucose 6-phosphate. alpha-D-Glucose 6-phosphate <=> beta-D-Fructose 6-phosphate (R02740, EC 5.3.1.9). Catalysed by glucose-6-phosphate isomerase: LBPG_00691.
- 2-Deoxy-D-ribose 1-phosphate <=> 2-Deoxy-D-ribose 5-phosphate (R02749, EC 5.4.2.7). Catalysed by phosphopentomutase: LBPG_02441.
- 2-Deoxy-D-ribose 5-phosphate <=> D-Glyceraldehyde 3-phosphate. 2-Deoxy-D-ribose 5-phosphate <=> D-Glyceraldehyde 3-phosphate + Acetaldehyde (R01066, EC 4.1.2.4). Catalysed by deoxyribose-phosphate aldolase: LBPG_01544, LBPG_02440.
- 2-Deoxy-D-ribose 5-phosphate <=> Deoxyribose. 2-Deoxy-D-ribose 5-phosphate + ADP <=> Deoxyribose + ATP (R02750, EC 2.7.1.15). Catalysed by ribokinase: LBPG_02500.
- 3-Oxoacyl-[acyl-carrier protein] <=> (3R)-3-Hydroxyacyl-[acyl-carrier protein]. (3R)-3-Hydroxyacyl-[acyl-carrier protein] + NADP+ <=> 3-Oxoacyl-[acyl-carrier protein] + NADPH + H+ (R02767, EC 1.1.1.100). Catalysed by 3-oxoacyl-[acyl-carrier protein] reductase: LBPG_00089, LBPG_01981, LBPG_02035.
- (3R)-3-Hydroxyacyl-[acyl-carrier protein] <=> trans-2,3-Dehydroacyl-[acyl-carrier protein]. (3R)-3-Hydroxyacyl-[acyl-carrier protein] <=> trans-2,3-Dehydroacyl-[acyl-carrier protein] + H2O (R10208, EC 4.2.1.59). Catalysed by 3-hydroxyacyl-[acyl-carrier-protein] dehydratase: LBPG_02032, LBPG_02041.
- UDP-N-acetylmuramoyl-L-alanine <=> UDP-N-acetylmuramoyl-L-alanyl-D-glutamate. ATP + UDP-N-acetylmuramoyl-L-alanine + D-Glutamate <=> ADP + Orthophosphate + UDP-N-acetylmuramoyl-L-alanyl-D-glutamate (R02783, EC 6.3.2.9). Catalysed by UDP-N-acetylmuramoylalanine--D-glutamate ligase: LBPG_00556.
- UDP-N-acetylmuramoyl-L-alanyl-gamma-D-glutamyl-L-lysine <=> UDPMurNAc(oyl-L-Ala-D-gamma-Glu-L-Lys-D-Ala-D-Ala). ATP + UDP-N-acetylmuramoyl-L-alanyl-gamma-D-glutamyl-L-lysine + D-Alanyl-D-alanine <=> ADP + Orthophosphate + UDPMurNAc(oyl-L-Ala-D-gamma-Glu-L-Lys-D-Ala-D-Ala) (R04573, EC 6.3.2.10). Catalysed by UDP-N-acetylmuramoyl-tripeptide--D-alanyl-D-alanine ligase: LBPG_01125.
- UDPMurNAc(oyl-L-Ala-D-gamma-Glu-L-Lys-D-Ala-D-Ala) <=> MurAc(oyl-L-Ala-D-gamma-Glu-L-Lys-D-Ala-D-Ala)-diphospho-undecaprenol. UDPMurNAc(oyl-L-Ala-D-gamma-Glu-L-Lys-D-Ala-D-Ala) + di-trans,poly-cis-Undecaprenyl phosphate <=> UMP + MurAc(oyl-L-Ala-D-gamma-Glu-L-Lys-D-Ala-D-Ala)-diphospho-undecaprenol (R05629, EC 2.7.8.13). Catalysed by phospho-N-acetylmuramoyl-pentapeptide-transferase: LBPG_00557.
- MurAc(oyl-L-Ala-D-gamma-Glu-L-Lys-D-Ala-D-Ala)-diphospho-undecaprenol <=> Undecaprenyl-diphospho-N-acetylmuramoyl-(N-acetylglucosamine)-L-alanyl-gamma-D-glutamyl-L-lysyl-D-alanyl-D-alanine. MurAc(oyl-L-Ala-D-gamma-Glu-L-Lys-D-Ala-D-Ala)-diphospho-undecaprenol + UDP-N-acetyl-alpha-D-glucosamine <=> Undecaprenyl-diphospho-N-acetylmuramoyl-(N-acetylglucosamine)-L-alanyl-gamma-D-glutamyl-L-lysyl-D-alanyl-D-alanine + UDP (R05662, EC 2.4.1.227). Catalysed by UDP-N-acetylglucosamine--N-acetylmuramyl-(pentapeptide) pyrophosphoryl-undecaprenol N-acetylglucosamine transferase: LBPG_00555.
- Undecaprenyl-diphospho-N-acetylmuramoyl-(N-acetylglucosamine)-L-alanyl-gamma-D-glutamyl-L-lysyl-D-alanyl-D-alanine <=> Undecaprenyl-diphospho-N-acetylmuramoyl-(N-acetylglucosamine)-L-alanyl-D-isoglutaminyl-L-lysyl-D-alanyl-D-alanine. ATP + Undecaprenyl-diphospho-N-acetylmuramoyl-(N-acetylglucosamine)-L-alanyl-gamma-D-glutamyl-L-lysyl-D-alanyl-D-alanine + Ammonia <=> ADP + Orthophosphate + Undecaprenyl-diphospho-N-acetylmuramoyl-(N-acetylglucosamine)-L-alanyl-D-isoglutaminyl-L-lysyl-D-alanyl-D-alanine (R05030, EC 6.3.5.13). Catalysed by lipid II isoglutaminyl synthase (glutamine-hydrolysing): LBPG_01767; lipid II isoglutaminyl synthase (glutamine-hydrolysing): LBPG_00665.
- Pantetheine <=> Pantetheine 4'-phosphate. ATP + Pantetheine <=> ADP + Pantetheine 4'-phosphate (R02971, EC 2.7.1.33). Catalysed by type I pantothenate kinase: LBPG_01894.
- 3-Mercaptolactate <=> Mercaptopyruvate. 3-Mercaptolactate + NAD+ <=> Mercaptopyruvate + NADH + H+ (R03104, EC 1.1.1.27). Catalysed by L-lactate dehydrogenase: LBPG_01112, LBPG_01171, LBPG_02694.
- UDP-N-acetylmuramoyl-L-alanine <=> UDP-N-acetylmuramate. ATP + UDP-N-acetylmuramate + L-Alanine <=> ADP + Orthophosphate + UDP-N-acetylmuramoyl-L-alanine (R03193, EC 6.3.2.8). Catalysed by UDP-N-acetylmuramate--alanine ligase: LBPG_00989.
- 2-Carboxy-2,5-dihydro-5-oxofuran-2-acetate <=> 2-Oxo-2,3-dihydrofuran-5-acetate. 2-Carboxy-2,5-dihydro-5-oxofuran-2-acetate <=> 2-Oxo-2,3-dihydrofuran-5-acetate + CO2 (R03470, EC 4.1.1.44). Catalysed by 4-carboxymuconolactone decarboxylase: LBPG_00602.
- 2',3'-Cyclic AMP <=> 3'-AMP. 2',3'-Cyclic AMP + H2O <=> 3'-AMP (R03537, EC 3.1.4.16). Catalysed by 2',3'-cyclic-nucleotide 2'-phosphodiesterase / 3'-nucleotidase: LBPG_00476.
- 3'-AMP <=> Adenosine. 3'-AMP + H2O <=> Adenosine + Orthophosphate (R01562, EC 3.1.3.6). Catalysed by 2',3'-cyclic-nucleotide 2'-phosphodiesterase / 3'-nucleotidase: LBPG_00476.
- 2',3'-Cyclic UMP <=> 3'-UMP. 2',3'-Cyclic UMP + H2O <=> 3'-UMP (R03538, EC 3.1.4.16). Catalysed by 2',3'-cyclic-nucleotide 2'-phosphodiesterase / 3'-nucleotidase: LBPG_00476.
- 3'-UMP <=> Uridine. 3'-UMP + H2O <=> Uridine + Orthophosphate (R01877, EC 3.1.3.6). Catalysed by 2',3'-cyclic-nucleotide 2'-phosphodiesterase / 3'-nucleotidase: LBPG_00476.
- Carbamate <=> Carbamoyl phosphate. ATP + Carbamate <=> ADP + Carbamoyl phosphate (R01395, EC 6.3.5.5). Catalysed by carbamoyl-phosphate synthase large subunit: LBPG_00377; carbamoyl-phosphate synthase small subunit: LBPG_00376.
- L-Selenocysteine <=> L-Alanine + Hydrogen selenide. L-Selenocysteine + Reduced acceptor <=> Hydrogen selenide + L-Alanine + Acceptor (R03599, EC 4.4.1.16). Catalysed by cysteine desulfurase / selenocysteine lyase: LBPG_00635.
- Selenophosphoric acid <=> L-Selenocysteinyl-tRNA(Sec). L-Seryl-tRNA(Sec) + Selenophosphoric acid <=> L-Selenocysteinyl-tRNA(Sec) + Orthophosphate (R08219, EC 2.9.1.1). Catalysed by L-seryl-tRNA(Ser) seleniumtransferase: LBPG_01309.
- Phylloquinone <=> Phylloquinol. Phylloquinone + NADH + H+ <=> Phylloquinol + NAD+ (R03816, EC 1.6.5.2). Catalysed by NAD(P)H dehydrogenase (quinone): LBPG_00289.
- Glutaminyl-tRNA <=> L-Glutamyl-tRNA(Gln). Glutaminyl-tRNA + L-Glutamate + Orthophosphate + ADP <=> L-Glutamyl-tRNA(Gln) + L-Glutamine + ATP + H2O (R03905, EC 6.3.5.7). Catalysed by aspartyl-tRNA(Asn)/glutamyl-tRNA(Gln) amidotransferase subunit A: LBPG_00756; aspartyl-tRNA(Asn)/glutamyl-tRNA(Gln) amidotransferase subunit B: LBPG_00755; aspartyl-tRNA(Asn)/glutamyl-tRNA(Gln) amidotransferase subunit C: LBPG_00757.
- L-Glutamyl-tRNA(Gln) <=> L-Glutamate. ATP + L-Glutamate + tRNA(Gln) <=> AMP + Diphosphate + L-Glutamyl-tRNA(Gln) (R03651, EC 6.1.1.24). Catalysed by nondiscriminating glutamyl-tRNA synthetase: LBPG_02237.
- 2',3'-Cyclic CMP <=> 3'-CMP. 2',3'-Cyclic CMP + H2O <=> 3'-CMP (R03929, EC 3.1.4.16). Catalysed by 2',3'-cyclic-nucleotide 2'-phosphodiesterase / 3'-nucleotidase: LBPG_00476.
- 3'-CMP <=> Cytidine. 3'-CMP + H2O <=> Cytidine + Orthophosphate (R02370, EC 3.1.3.6). Catalysed by 2',3'-cyclic-nucleotide 2'-phosphodiesterase / 3'-nucleotidase: LBPG_00476.
- Globoside <=> alpha-D-Galactosyl-(1->4)-beta-D-galactosyl-(1->4)-beta-D-glucosyl-(1<->1)-ceramide. alpha-D-Galactosyl-(1->4)-beta-D-galactosyl-(1->4)-beta-D-glucosyl-(1<->1)-ceramide + N-Acetyl-D-galactosamine <=> Globoside + H2O (R04184, EC 3.2.1.52). Catalysed by hexosaminidase: LBPG_02454.
- alpha-D-Galactosyl-(1->4)-beta-D-galactosyl-(1->4)-beta-D-glucosyl-(1<->1)-ceramide <=> Lactosylceramide. alpha-D-Galactosyl-(1->4)-beta-D-galactosyl-(1->4)-beta-D-glucosyl-(1<->1)-ceramide + H2O <=> D-Galactose + Lactosylceramide (R03618, EC 3.2.1.22). Catalysed by alpha-galactosidase: LBPG_00778, LBPG_02001.
- N-Acetyl-D-galactosaminyl-(N-acetylneuraminyl)-D-galactosyl-D-glucosylceramide <=> GM3. N-Acetyl-D-galactosaminyl-(N-acetylneuraminyl)-D-galactosyl-D-glucosylceramide + H2O <=> GM3 + N-Acetyl-D-galactosamine (R04586, EC 3.2.1.52). Catalysed by hexosaminidase: LBPG_02454.
- L-Selenocystathionine <=> Selenohomocysteine. L-Selenocystathionine + H2O <=> Selenohomocysteine + Ammonia + Pyruvate (R04941, EC 4.4.1.13). Catalysed by cysteine-S-conjugate beta-lyase: LBPG_02663; cysteine-S-conjugate beta-lyase: LBPG_00064, LBPG_02471.
- Selenohomocysteine <=> L-Selenomethionine. Selenohomocysteine + 5-Methyltetrahydropteroyltri-L-glutamate <=> L-Selenomethionine + Tetrahydropteroyltri-L-glutamate (R09365, EC 2.1.1.14). Catalysed by 5-methyltetrahydropteroyltriglutamate--homocysteine methyltransferase: LBPG_02684.
- L-Selenomethionine <=> Selenomethionyl-tRNA(Met). ATP + L-Selenomethionine + tRNA(Met) <=> AMP + Diphosphate + Selenomethionyl-tRNA(Met) (R04773, EC 6.1.1.10). Catalysed by methionyl-tRNA synthetase: LBPG_01167.
- GA2 <=> Lactosylceramide. GA2 + H2O <=> Lactosylceramide + N-Acetyl-D-galactosamine (R03492, EC 3.2.1.52). Catalysed by hexosaminidase: LBPG_02454.
- 2',3'-Cyclic GMP <=> Guanosine 3'-phosphate. 2',3'-Cyclic GMP + H2O <=> Guanosine 3'-phosphate (R05135, EC 3.1.4.16). Catalysed by 2',3'-cyclic-nucleotide 2'-phosphodiesterase / 3'-nucleotidase: LBPG_00476.
- Guanosine 3'-phosphate <=> Guanosine. Guanosine 3'-phosphate + H2O <=> Guanosine + Orthophosphate (R02148, EC 3.1.3.6). Catalysed by 2',3'-cyclic-nucleotide 2'-phosphodiesterase / 3'-nucleotidase: LBPG_00476.
- trans-3-Chloroallyl aldehyde <=> trans-3-Chloro-2-propene-1-ol. trans-3-Chloro-2-propene-1-ol + NAD+ <=> trans-3-Chloroallyl aldehyde + NADH + H+ (R05233, EC 1.1.1.1). Catalysed by acetaldehyde dehydrogenase / alcohol dehydrogenase: LBPG_02839.
- cis-3-Chloroallyl aldehyde <=> cis-3-Chloro-2-propene-1-ol. cis-3-Chloro-2-propene-1-ol + NAD+ <=> cis-3-Chloroallyl aldehyde + NADH + H+ (R05234, EC 1.1.1.1). Catalysed by acetaldehyde dehydrogenase / alcohol dehydrogenase: LBPG_02839.
- Chloroacetic acid <=> Glycolate. Chloroacetic acid + H2O <=> Glycolate + Hydrochloric acid (R05287, EC 3.8.1.2). Catalysed by 2-haloacid dehalogenase: LBPG_02875.
- 4-Chlorocatechol <=> 5-Chloro-2-hydroxymuconic semialdehyde. 4-Chlorocatechol + Oxygen <=> 5-Chloro-2-hydroxymuconic semialdehyde (R05406, EC 1.13.11.2). Catalysed by catechol 2,3-dioxygenase: LBPG_00667.
- D-Sorbitol <=> Sorbitol 6-phosphate. Protein N(pi)-phospho-L-histidine + D-Sorbitol <=> Protein histidine + Sorbitol 6-phosphate (R05820, EC 2.7.1.198). Catalysed by glucitol/sorbitol PTS system EIIA component: LBPG_00078, LBPG_01318; glucitol/sorbitol PTS system EIIB component: LBPG_01319; glucitol/sorbitol PTS system EIIC component: LBPG_01320.
- Sorbitol 6-phosphate <=> D-Fructose 6-phosphate. Sorbitol 6-phosphate + NAD+ <=> D-Fructose 6-phosphate + NADH + H+ (R07133, EC 1.1.1.140). Catalysed by sorbitol-6-phosphate 2-dehydrogenase: LBPG_01323, LBPG_02465.
- (R)-Lipoate <=> Lipoyl-AMP. ATP + (R)-Lipoate <=> Diphosphate + Lipoyl-AMP (R07770, EC 6.3.1.20). Catalysed by lipoate---protein ligase: LBPG_00357.
- N-Acetyl-D-galactosamine <=> N-Acetyl-D-galactosamine 6-phosphate. N-Acetyl-D-galactosamine + Protein N(pi)-phospho-L-histidine <=> N-Acetyl-D-galactosamine 6-phosphate + Protein histidine (R08366, EC 2.7.1.-). Catalysed by N-acetylgalactosamine PTS system EIIA component: LBPG_01254, LBPG_02554; N-acetylgalactosamine PTS system EIIB component: LBPG_01257; N-acetylgalactosamine PTS system EIIC component: LBPG_01256; N-acetylgalactosamine PTS system EIID component: LBPG_01255.
- D-Galactosamine <=> D-Galactosamine 6-phosphate. D-Galactosamine + Protein N(pi)-phospho-L-histidine <=> D-Galactosamine 6-phosphate + Protein histidine (R08367, EC 2.7.1.-). Catalysed by N-acetylgalactosamine PTS system EIIA component: LBPG_01254, LBPG_02554.
- 1D-chiro-Inositol <=> 1-Keto-D-chiro-inositol. 1D-chiro-Inositol + NAD+ <=> 1-Keto-D-chiro-inositol + NADH + H+ (R09951, EC 1.1.1.369). Catalysed by myo-inositol 2-dehydrogenase / D-chiro-inositol 1-dehydrogenase: LBPG_01791, LBPG_01792.
- Linamarin <=> Acetone cyanohydrin. Linamarin + H2O <=> Acetone cyanohydrin + beta-D-Glucose (R10040, EC 3.2.1.21). Catalysed by beta-glucosidase: LBPG_02765.
- (S)-2-Aminobutanoate <=> 2-Oxobutanoate. (S)-2-Aminobutanoate + 2-Oxoglutarate <=> 2-Oxobutanoate + L-Glutamate (R10991, EC 2.6.1.42). Catalysed by branched-chain amino acid aminotransferase: LBPG_01957.
- (S)-2-Aminobutanoate <=> gamma-L-Glutamyl-L-2-aminobutyrate. ATP + L-Glutamate + (S)-2-Aminobutanoate <=> ADP + Orthophosphate + gamma-L-Glutamyl-L-2-aminobutyrate (R10993, EC 6.3.2.2). Catalysed by glutamate---cysteine ligase: LBPG_00623.
- (R)-Lipoate <=> Enzyme N6-(lipoyl)lysine. ATP + (R)-Lipoate + [Lipoyl-carrier protein]-L-lysine <=> Protein N6-(lipoyl)lysine + AMP + Diphosphate (R11143, EC 6.3.1.20). Catalysed by lipoate---protein ligase: LBPG_00357.
- Isomaltose <=> D-Glucose. Isomaltose + H2O <=> alpha-D-Glucose + D-Glucose (R01718, EC 3.2.1.10). Catalysed by oligo-1,6-glucosidase: LBPG_01248, LBPG_02594.
- Acyl-[acyl-carrier protein] <=> Acyl phosphate. Acyl-[acyl-carrier protein] + Orthophosphate <=> Acyl phosphate + Acyl-carrier protein (R12240, EC 2.3.1.274). Catalysed by phosphate acyltransferase: LBPG_00889.
- (R)-Lipoate <=> Lipoylprotein. ATP + (R)-Lipoate + Glycine cleavage system H <=> Lipoylprotein + AMP + Diphosphate (R12433, EC 6.3.1.20). Catalysed by lipoate---protein ligase: LBPG_00357.
- Dihydrolipoate <=> Dihydrolipoyl-AMP. ATP + Dihydrolipoate <=> Dihydrolipoyl-AMP + Diphosphate (R12434). Catalysed by lipoate---protein ligase: LBPG_00357.
- Daidzin <=> Daidzein. Daidzin + H2O <=> Daidzein + beta-D-Glucose (R13051, EC 3.2.1.21). Catalysed by beta-glucosidase: LBPG_02765.
- Acyl-[acyl-carrier protein] + Malonyl-[acyl-carrier protein] <=> 3-Oxoacyl-[acyl-carrier protein] + CO2 + Acyl-carrier protein (R02768, EC 2.3.1.179). Catalysed by 3-oxoacyl-[acyl-carrier-protein] synthase II: LBPG_02034.

## Other genes on the map
- LBPG_01670: cation-transporting ATPase [K01535; EC 7.1.2.1]
- LBPG_02357: cadmium-/manganese-transporting P-type ATPase [K01535; EC 7.1.2.1]
- LBPG_00658: ATP synthase subunit A [K02108]
- LBPG_00656: ATP synthase subunit B [K02109]
- LBPG_00657: ATP synthase subunit C [K02110]
- LBPG_00654: ATP synthase subunit alpha [K02111; EC 7.1.2.2, 7.2.2.1]
- LBPG_00652: ATP synthase subunit beta [K02112; EC 7.1.2.2, 7.2.2.1]
- LBPG_00655: ATP synthase subunit delta [K02113]
- LBPG_00651: ATP synthase subunit epsilon [K02114]
- LBPG_00653: ATP synthase subunit gamma [K02115]
- LBPG_01514: glucosamine-6-phosphate deaminase [K02564; EC 3.5.99.6]
- LBPG_02874: membrane carboxypeptidase [K03693]
- LBPG_02217: NADH dehydrogenase [K03885; EC 1.6.5.9]
- LBPG_00350: membrane carboxypeptidase [K05366; EC 2.4.99.28, 3.4.16.4]
- LBPG_01780: D-alanyl-D-alanine carboxypeptidase [K07258; EC 3.4.16.4]
- LBPG_00558: bifunctional dimerization/transpeptidase penicillin-binding protein 2B [K08724]
- LBPG_01003: penicillin-binding protein [K12555; EC 2.4.99.28, 3.4.16.4]
- LBPG_00937: bifunctional dimerization/transpeptidase penicillin-binding protein 2B [K21465]

## Modules complete in this genome
- Cysteine biosynthesis, serine => cysteine (M00021)
- C10-C20 isoprenoid biosynthesis, bacteria (M00364)
- Histidine biosynthesis, PRPP => histidine (M00026)
- De novo purine biosynthesis, PRPP + glutamine => IMP (M00048)
- Adenine ribonucleotide biosynthesis, IMP => ADP,ATP (M00049)
- Guanine ribonucleotide biosynthesis, IMP => GDP,GTP (M00050)
- Pyrimidine ribonucleotide biosynthesis, UMP => UDP/UTP,CDP/CTP (M00052)
- Deoxyribonucleotide biosynthesis, ADP/GDP/CDP/UDP => dATP/dGTP/dCTP/dUTP (M00053)
- C1-unit interconversion, prokaryotes (M00140)
- Formaldehyde assimilation, ribulose monophosphate pathway (M00345)
- Glycolysis, core module involving three-carbon compounds (M00002)
- Gluconeogenesis, oxaloacetate => fructose-6P (M00003)
- PRPP biosynthesis, ribose-5P => PRPP (M00005)
- Pentose phosphate pathway, oxidative phase, glucose-6P => ribulose-5P (M00006)
- Glycolysis (Embden-Meyerhof pathway), glucose => pyruvate (M00001)
- Lysine biosynthesis, acetyl-DAP pathway, aspartate => lysine (M00525)
- Proline biosynthesis, glutamate => proline (M00015)
- Threonine biosynthesis, aspartate => homoserine => threonine (M00018)
- Coenzyme A biosynthesis, pantothenate => CoA (M00120)
- UDP-Glc biosynthesis, Glc => UDP-Glc (M00549)
- Ascorbate degradation, ascorbate => D-xylulose-5P (M00550)
- Galactose degradation, Leloir pathway, galactose => alpha-D-glucose-1P (M00632)
- UDP-Gal biosynthesis, Gal => UDP-Gal (M00554)
- F-type ATPase, prokaryotes and chloroplasts (M00157)
- Phosphate acetyltransferase-acetate kinase pathway, acetyl-CoA => acetate (M00579)
- Pentose phosphate pathway, archaea, fructose-6P => ribose-5P (M00580)
- Fatty acid biosynthesis, initiation (M00082)
- Fatty acid biosynthesis, elongation (M00083)
- Pyruvate oxidation, pyruvate => acetyl-CoA (M00307)
- Glycogen biosynthesis, glucose-1P => glycogen/starch (M00854)
- Pyrimidine deoxyribonucleotide biosynthesis, UDP => dTTP (M00938)
- UDP-GlcNAc biosynthesis, prokaryotes, Fru-6P => UDP-GlcNAc (M00909)
- Thiamine salvage pathway, HMP/HET => TMP (M00899)
- UDP-MurNAc biosynthesis, Fru-6P => UDP-MurNAc (M00995)
